N-glycan metabolism in Homo sapiens
Subsystem of blankName (saracardoso/Metabolic_Models), a genome-scale metabolic model of Homo sapiens. It holds 84 reactions and 69 genes.

1. MAR07274, EC 2.4.1.258
   dolichyl-phosphate-D-mannose + G00006 => dolichyl-phosphate + G10595 + H+  (endoplasmic reticulum)
   Genes: ALG3

2. MAR07261, EC 2.4.1.256
   dolichyl-phosphate + H2O => dolichol + Pi  (endoplasmic reticulum)
   Genes: ALG10

3. Dolichol Diffusion, Human (Uterus), EC 3.6.1.43
   dolichol [endoplasmic reticulum] <=> dolichol [cytosol]

4. MAR07263, EC 2.7.1.108
   CTP + dolichol => CDP + dolichyl-phosphate + H+  (cytosol)
   Genes: DOLK

5. MAR07264, EC 2.7.8.15
   dolichyl-phosphate + UDP-N-acetylglucosamine => N-acetyl-D-glucosaminyldiphosphodolichol + UMP  (cytosol)
   Genes: DPAGT1

6. MAR07265, EC 2.4.1.141
   N-acetyl-D-glucosaminyldiphosphodolichol + UDP-N-acetylglucosamine => H+ + N,N-chitobiosyldiphosphodolichol + UDP  (cytosol)
   Genes: ALG13 or ALG14

7. MAR07266, EC 2.4.1.142
   GDP-mannose + N,N-chitobiosyldiphosphodolichol => beta-D-mannosyldiacetylchitobiosyldiphosphodolichol + GDP + H+  (cytosol)
   Genes: ALG1

8. MAR07267, EC 2.4.1.132
   beta-D-mannosyldiacetylchitobiosyldiphosphodolichol + GDP-mannose => alpha-D-mannosyl-beta-D-mannosyl-diacetylchitobiosyldiphosphodolichol + GDP + H+  (cytosol)
   Genes: ALG2

9. MAR07268, EC 2.4.1.257
   alpha-D-mannosyl-beta-D-mannosyl-diacetylchitobiosyldiphosphodolichol + GDP-mannose => G00005 + GDP + H+  (cytosol)
   Genes: ALG2

10. MAR07269, EC 2.4.1.131
   G00005 + GDP-mannose => G10526 + GDP + H+  (cytosol)
   Genes: ALG11

11. MAR07270, EC 2.4.1.131
   G10526 + GDP-mannose => G00006 + GDP + H+  (cytosol)
   Genes: ALG11

12. MAR07271, EC 2.4.1.83
   dolichyl-phosphate + GDP-mannose => dolichyl-phosphate-D-mannose + GDP  (cytosol)
   Genes: (DPM1 and DPM2 and DPM3) or ALG12

13. UDPglucose:Dolichyl-Phosphate Beta-D-Glucosyltransferase (Liver), EC 2.4.1.117
   dolichyl-phosphate + UDP-glucose => UDP + dolichyl-D-glucosyl-phosphate  (cytosol)
   Genes: ALG5
   Evidence: PMID 8280060

14. Dolichyl Beta-D-Glucosyl Phosphate Flippase (Liver)
   dolichyl-D-glucosyl-phosphate [cytosol] => dolichyl-D-glucosyl-phosphate [endoplasmic reticulum]
   Evidence: PMID 12137737

15. MAR07279, EC 2.4.1.267
   dolichyl-D-glucosyl-phosphate + G00007 => dolichyl-phosphate + G10598 + H+  (endoplasmic reticulum)
   Genes: ALG6

16. MAR07278, EC 2.4.1.117
   dolichyl-phosphate + UDP-glucose => dolichyl-D-glucosyl-phosphate + UDP  (endoplasmic reticulum)
   Genes: ALG5

17. MAR07280, EC 2.4.1.265
   dolichyl-D-glucosyl-phosphate + G10598 => dolichyl-phosphate + G10599 + H+  (endoplasmic reticulum)
   Genes: ALG8

18. MAR07281, EC 2.4.1.256
   dolichyl-D-glucosyl-phosphate + G10599 => (Glc)3 (GlcNAc)2 (Man)9 (PP-Dol)1 + dolichyl-phosphate + H+  (endoplasmic reticulum)
   Genes: ALG10 or ALG10B or ALG8

19. MAR07285, EC 2.4.99.18
   (Glc)3 (GlcNAc)2 (Man)9 (PP-Dol)1 + [protein]-L-asparagine => (alpha-D-Glucosyl)3-(alpha-D-mannosyl)8-beta-D-mannosyl-diacetylchitobiosyl-L-asparagine (protein) + dolichyl-diphosphate + H+  (endoplasmic reticulum)
   Genes: (RPN2 and DAD1 and STT3A and RPN1 and DDOST) or (TUSC3 and RPN2 and DAD1 and STT3B and RPN1 and DDOST)

20. MAR07286, EC 3.2.1.106
   (alpha-D-Glucosyl)3-(alpha-D-mannosyl)8-beta-D-mannosyl-diacetylchitobiosyl-L-asparagine (protein) + H2O => (alpha-D-Glucosyl)2-(alpha-D-mannosyl)8-beta-D-mannosyl-diacetylchitobiosyl-L-asparagine (protein) + glucose  (endoplasmic reticulum)
   Genes: MOGS

21. MAR07287, EC 3.2.1.84
   (alpha-D-Glucosyl)2-(alpha-D-mannosyl)8-beta-D-mannosyl-diacetylchitobiosyl-L-asparagine (protein) + H2O => (alpha-D-Glucosyl)-(alpha-D-mannosyl)8-beta-D-mannosyl-diacetylchitobiosyl-L-asparagine (protein) + glucose  (endoplasmic reticulum)
   Genes: GANAB

22. MAR07288
   (alpha-D-Glucosyl)-(alpha-D-mannosyl)8-beta-D-mannosyl-diacetylchitobiosyl-L-asparagine (protein) + H2O => glucosyl-(alpha-D-mannosyl)7-beta-D-mannosyl-diacetylchitobiosyl-L-asparagine, isoform C (protein) + mannose  (endoplasmic reticulum)

23. MAR07291, EC 3.2.1.113
   glucosyl-(alpha-D-mannosyl)7-beta-D-mannosyl-diacetylchitobiosyl-L-asparagine, isoform C (protein) + H2O => glucosyl-(alpha-D-mannosyl)6-beta-D-mannosyl-diacetylchitobiosyl-L-asparagine (protein) + mannose  (endoplasmic reticulum)
   Genes: MAN1A1 or MAN1C1 or MAN1B1 or MAN1A2

24. MAR07289, EC 3.2.1.113
   (alpha-D-Glucosyl)-(alpha-D-mannosyl)8-beta-D-mannosyl-diacetylchitobiosyl-L-asparagine (protein) + H2O => glucosyl-(alpha-D-mannosyl)7-beta-D-mannosyl-diacetylchitobiosyl-L-asparagine, isoform B (protein) + mannose  (endoplasmic reticulum)
   Genes: MAN1A1 or MAN1C1 or MAN1B1 or MAN1A2

25. MAR07292
   glucosyl-(alpha-D-mannosyl)7-beta-D-mannosyl-diacetylchitobiosyl-L-asparagine, isoform B (protein) + H2O => glucosyl-(alpha-D-mannosyl)6-beta-D-mannosyl-diacetylchitobiosyl-L-asparagine (protein) + mannose  (endoplasmic reticulum) Closed in the default model.

26. MAR07290
   (alpha-D-Glucosyl)-(alpha-D-mannosyl)8-beta-D-mannosyl-diacetylchitobiosyl-L-asparagine (protein) + H2O => (alpha-D-mannosyl)8-beta-D-mannosyl-diacetylchitobiosyl-L-asparagine (protein) + glucose  (endoplasmic reticulum)

27. MAR07293, EC 3.2.1.113
   (alpha-D-mannosyl)8-beta-D-mannosyl-diacetylchitobiosyl-L-asparagine (protein) + H2O => (alpha-D-mannosyl)7-beta-D-mannosyl-diacetylchitobiosyl-L-asparagine, isoform B (protein) + mannose  (endoplasmic reticulum)
   Genes: MAN1A1 or MAN1C1 or MAN1B1 or MAN1A2

28. MAR08691
   dolichyl-diphosphate + H2O => dolichyl-phosphate + H+ + Pi  (endoplasmic reticulum)
   Genes: DOLPP1

29. MAR08692
   dolichyl-D-glucosyl-phosphate + H2O => dolichyl-phosphate + glucose + H+  (endoplasmic reticulum) Closed in the default model.

30. MAR07275, EC 2.4.1.259
   dolichyl-phosphate-D-mannose + G10595 => dolichyl-phosphate + G10596 + H+  (endoplasmic reticulum)
   Genes: (DPM1 and DPM2 and DPM3) or ALG9

31. MAR07276, EC 2.4.1.260
   dolichyl-phosphate-D-mannose + G10596 => dolichyl-phosphate + G10597 + H+  (endoplasmic reticulum)
   Genes: ALG12 or ALG3

32. MAR07277, EC 2.4.1.261
   dolichyl-phosphate-D-mannose + G10597 => dolichyl-phosphate + G00007 + H+  (endoplasmic reticulum)
   Genes: ALG9

33. MAR07301
   (alpha-D-Glucosyl)3-(alpha-D-mannosyl)8-beta-D-mannosyl-diacetylchitobiosyl-L-asparagine (protein) + 4 H2O => (alpha-D-mannosyl)7-beta-D-mannosyl-diacetylchitobiosyl-L-asparagine, isoform A (protein) + 3 glucose + mannose  (Golgi apparatus) Closed in the default model.

34. MAR07310, EC 3.2.1.113
   (alpha-D-mannosyl)7-beta-D-mannosyl-diacetylchitobiosyl-L-asparagine, isoform A (protein) + H2O => (alpha-D-mannosyl)6-beta-D-mannosyl-diacetylchitobiosyl-L-asparagine (protein) (A) + mannose  (Golgi apparatus)
   Genes: MAN1A1 or MAN1C1 or MAN1B1 or MAN1A2

35. MAR07315, EC 3.2.1.113
   (alpha-D-mannosyl)6-beta-D-mannosyl-diacetylchitobiosyl-L-asparagine (protein) (A) + H2O => (alpha-D-mannosyl)5-beta-D-mannosyl-diacetylchitobiosyl-L-asparagine (protein) (C) + mannose  (Golgi apparatus)
   Genes: MAN1A1 or MAN1C1 or MAN1B1 or MAN1A2

36. MAR07320, EC 3.2.1.113
   (alpha-D-mannosyl)5-beta-D-mannosyl-diacetylchitobiosyl-L-asparagine (protein) (C) + H2O => (alpha-D-mannosyl)4-beta-D-mannosyl-diacetylchitobiosyl-L-asparagine (protein) + mannose  (Golgi apparatus)
   Genes: MAN1A1 or MAN1C1 or MAN1B1 or MAN1A2

37. MAR07323, EC 2.4.1.101
   (alpha-D-mannosyl)4-beta-D-mannosyl-diacetylchitobiosyl-L-asparagine (protein) + UDP-N-acetylglucosamine => H+ + nm4masn + UDP  (Golgi apparatus)
   Genes: MGAT1

38. MAR07324, EC 3.2.1.114
   2 H2O + nm4masn => 2 mannose + nm2masn  (Golgi apparatus)
   Genes: MAN2A1 or MAN2A2

39. MAR07325, EC 2.4.1.143
   nm2masn + UDP-N-acetylglucosamine => H+ + n2m2masn + UDP  (Golgi apparatus)
   Genes: MGAT2

40. MAR07326, EC 2.4.1.144
   n2m2masn + UDP-N-acetylglucosamine => H+ + n2m2nmasn + UDP  (Golgi apparatus)
   Genes: MGAT3

41. MAR07327, EC 2.4.1.145
   n2m2masn + UDP-N-acetylglucosamine => G00020 + H+ + UDP  (Golgi apparatus)
   Genes: MGAT4A or MGAT4B or MGAT4C

42. MAR07328, EC 2.4.1.155
   G00020 + UDP-N-acetylglucosamine => G00021 + H+ + UDP  (Golgi apparatus)
   Genes: MGAT5

43. MAR07329, EC 2.4.1.201
   G00021 + UDP-N-acetylglucosamine => G00022 + H+ + UDP  (Golgi apparatus)
   Genes: MGAT4C
   Evidence: PMID 10570912

44. MAR07332, EC 2.4.1.68
   GDP-L-fucose + n2m2masn => fn2m2masn + GDP + H+  (Golgi apparatus)
   Genes: FUT8

45. MAR07333, EC 2.4.1.38
   fn2m2masn + 2 UDP-galactose => 2 H+ + l2fn2m2masn + 2 UDP  (Golgi apparatus)
   Genes: B4GALT1 or B4GALT2 or B4GALT5 or B4GALT3

46. MAR07334, EC 2.4.99.1
   2 CMP-N-acetylneuraminate + l2fn2m2masn => 2 CMP + 2 H+ + PA6  (Golgi apparatus)
   Genes: ST6GAL1 or ST6GAL2 Closed in the default model.

47. MAR08693, EC 2.4.1.145
   n2m2masn + UDP-N-acetylglucosamine => H+ + n3m2masn + UDP  (Golgi apparatus)
   Genes: MGAT4A or MGAT4B or MGAT4C

48. MAR08694, EC 2.4.1.155
   n3m2masn + UDP-N-acetylglucosamine => H+ + n4m2masn + UDP  (Golgi apparatus)
   Genes: MGAT5

49. MAR08695
   n4m2masn + UDP-N-acetylglucosamine => H+ + n5m2masn + UDP  (Golgi apparatus)

50. MAR07313, EC 3.2.1.113
   (alpha-D-mannosyl)7-beta-D-mannosyl-diacetylchitobiosyl-L-asparagine, isoform A (protein) + H2O => (alpha-D-mannosyl)6-beta-D-mannosyl-diacetylchitobiosyl-L-asparagine (protein) (C) + mannose  (Golgi apparatus)
   Genes: MAN1A1 or MAN1C1 or MAN1B1 or MAN1A2

51. MAR07319, EC 3.2.1.113
   (alpha-D-mannosyl)6-beta-D-mannosyl-diacetylchitobiosyl-L-asparagine (protein) (C) + H2O => (alpha-D-mannosyl)5-beta-D-mannosyl-diacetylchitobiosyl-L-asparagine (protein) (C) + mannose  (Golgi apparatus)
   Genes: MAN1A1 or MAN1C1 or MAN1B1 or MAN1A2

52. MAR07302
   (alpha-D-Glucosyl)2-(alpha-D-mannosyl)8-beta-D-mannosyl-diacetylchitobiosyl-L-asparagine (protein) + 3 H2O => (alpha-D-mannosyl)7-beta-D-mannosyl-diacetylchitobiosyl-L-asparagine, isoform A (protein) + 2 glucose + mannose  (Golgi apparatus) Closed in the default model.

53. MAR07303
   (alpha-D-Glucosyl)-(alpha-D-mannosyl)8-beta-D-mannosyl-diacetylchitobiosyl-L-asparagine (protein) + 2 H2O => (alpha-D-mannosyl)7-beta-D-mannosyl-diacetylchitobiosyl-L-asparagine, isoform A (protein) + glucose + mannose  (Golgi apparatus) Closed in the default model.

54. MAR07304
   glucosyl-(alpha-D-mannosyl)7-beta-D-mannosyl-diacetylchitobiosyl-L-asparagine, isoform C (protein) + 2 H2O => (alpha-D-mannosyl)6-beta-D-mannosyl-diacetylchitobiosyl-L-asparagine (protein) (C) + glucose + mannose  (Golgi apparatus) Closed in the default model.

55. MAR07305
   glucosyl-(alpha-D-mannosyl)7-beta-D-mannosyl-diacetylchitobiosyl-L-asparagine, isoform B (protein) + 2 H2O => (alpha-D-mannosyl)6-beta-D-mannosyl-diacetylchitobiosyl-L-asparagine (protein) (B2) + glucose + mannose  (Golgi apparatus)

56. MAR07317, EC 3.2.1.113
   (alpha-D-mannosyl)6-beta-D-mannosyl-diacetylchitobiosyl-L-asparagine (protein) (B2) + H2O => (alpha-D-mannosyl)5-beta-D-mannosyl-diacetylchitobiosyl-L-asparagine (protein) (B1) + mannose  (Golgi apparatus)
   Genes: MAN1A1 or MAN1C1 or MAN1B1 or MAN1A2

57. MAR07321, EC 3.2.1.113
   (alpha-D-mannosyl)5-beta-D-mannosyl-diacetylchitobiosyl-L-asparagine (protein) (B1) + H2O => (alpha-D-mannosyl)4-beta-D-mannosyl-diacetylchitobiosyl-L-asparagine (protein) + mannose  (Golgi apparatus)
   Genes: MAN1A1 or MAN1C1 or MAN1B1 or MAN1A2

58. MAR07318, EC 3.2.1.113
   (alpha-D-mannosyl)6-beta-D-mannosyl-diacetylchitobiosyl-L-asparagine (protein) (B2) + H2O => (alpha-D-mannosyl)5-beta-D-mannosyl-diacetylchitobiosyl-L-asparagine (protein) (B2) + mannose  (Golgi apparatus)
   Genes: MAN1A1 or MAN1C1 or MAN1B1 or MAN1A2

59. MAR07322, EC 3.2.1.113
   (alpha-D-mannosyl)5-beta-D-mannosyl-diacetylchitobiosyl-L-asparagine (protein) (B2) + H2O => (alpha-D-mannosyl)4-beta-D-mannosyl-diacetylchitobiosyl-L-asparagine (protein) + mannose  (Golgi apparatus)
   Genes: MAN1A1 or MAN1C1 or MAN1B1 or MAN1A2

60. MAR07306
   glucosyl-(alpha-D-mannosyl)6-beta-D-mannosyl-diacetylchitobiosyl-L-asparagine (protein) + 2 H2O => (alpha-D-mannosyl)5-beta-D-mannosyl-diacetylchitobiosyl-L-asparagine (protein) (B1) + glucose + mannose  (Golgi apparatus)

61. MAR07308, EC 3.2.1.113
   (alpha-D-mannosyl)8-beta-D-mannosyl-diacetylchitobiosyl-L-asparagine (protein) + H2O => (alpha-D-mannosyl)7-beta-D-mannosyl-diacetylchitobiosyl-L-asparagine, isoform A (protein) + mannose  (Golgi apparatus)
   Genes: MAN1A1 or MAN1C1 or MAN1B1 or MAN1A2

62. MAR07309, EC 3.2.1.113
   (alpha-D-mannosyl)8-beta-D-mannosyl-diacetylchitobiosyl-L-asparagine (protein) + H2O => (alpha-D-mannosyl)7-beta-D-mannosyl-diacetylchitobiosyl-L-asparagine, isoform C (protein) + mannose  (Golgi apparatus)
   Genes: MAN1A1 or MAN1C1 or MAN1B1 or MAN1A2

63. MAR07314, EC 3.2.1.113
   (alpha-D-mannosyl)7-beta-D-mannosyl-diacetylchitobiosyl-L-asparagine, isoform C (protein) + H2O => (alpha-D-mannosyl)6-beta-D-mannosyl-diacetylchitobiosyl-L-asparagine (protein) (C) + mannose  (Golgi apparatus)
   Genes: MAN1A1 or MAN1C1 or MAN1B1 or MAN1A2

64. MAR07311, EC 3.2.1.113
   (alpha-D-mannosyl)7-beta-D-mannosyl-diacetylchitobiosyl-L-asparagine, isoform B (protein) + H2O => (alpha-D-mannosyl)6-beta-D-mannosyl-diacetylchitobiosyl-L-asparagine (protein) (B1) + mannose  (Golgi apparatus)
   Genes: MAN1A1 or MAN1C1 or MAN1B1 or MAN1A2

65. MAR07316, EC 3.2.1.113
   (alpha-D-mannosyl)6-beta-D-mannosyl-diacetylchitobiosyl-L-asparagine (protein) (B1) + H2O => (alpha-D-mannosyl)5-beta-D-mannosyl-diacetylchitobiosyl-L-asparagine (protein) (B1) + mannose  (Golgi apparatus)
   Genes: MAN1A1 or MAN1C1 or MAN1B1 or MAN1A2

66. MAR07312, EC 3.2.1.113
   (alpha-D-mannosyl)7-beta-D-mannosyl-diacetylchitobiosyl-L-asparagine, isoform B (protein) + H2O => (alpha-D-mannosyl)6-beta-D-mannosyl-diacetylchitobiosyl-L-asparagine (protein) (B2) + mannose  (Golgi apparatus)
   Genes: MAN1A1 or MAN1C1 or MAN1B1 or MAN1A2

67. MAR07580, EC 3.2.1.51
   H2O + PA6 => 6-deoxy-L-galactose + de-Fuc form of PA6  (extracellular)
   Genes: FUCA2 or FUCA1 Closed in the default model.

68. MAR07582, EC 3.2.1.51
   H2O + PA6 => 6-deoxy-L-galactose + de-Fuc form of PA6  (lysosome)
   Genes: FUCA2 or FUCA1 Closed in the default model.

69. MAR07574, EC 3.5.1.26
   de-Fuc form of PA6 + H2O => [protein]-L-asparagine + de-Fuc form of PA6 (wo peptide linkage)  (lysosome)
   Genes: AGA

70. MAR07575, EC 3.2.1.96
   de-Fuc form of PA6 (wo peptide linkage) + H2O => de-Fuc, GlcNAc removed PA6 (wo peptide linkage) + N-acetylglucosamine  (lysosome)
   Genes: ENGASE

71. MAR07576, EC 3.4.16.5, 3.2.1.18, 3.2.1.23
   de-Fuc, GlcNAc removed PA6 (wo peptide linkage) + 2 H2O => l2n2m2mn + 2 N-acetylneuraminate  (lysosome)
   Genes: CTSA or NEU2 or NEU3 or GLB1 or NEU4 or NEU1

72. MAR07577, EC 3.1.6.4, 3.2.1.18, 3.2.1.23, 3.4.16.5
   2 H2O + l2n2m2mn => 2 galactose + n2m2mn  (lysosome)
   Genes: CTSA and GALNS and GLB1 and NEU1

73. MAR07578, EC 3.2.1.52
   2 H2O + n2m2mn => (alpha-D-mannosyl)2-beta-D-mannosyl-N-acetylglucosamine + 2 N-acetylglucosamine  (lysosome)
   Genes: HEXB or HEXD or HEXA

74. MAR07428, EC 3.2.1.24
   (alpha-D-mannosyl)2-beta-D-mannosyl-N-acetylglucosamine + 2 H2O => beta-1,4-mannose-N-acetylglucosamine + 2 mannose  (lysosome)
   Genes: MAN2B2 or MAN2B1 or MAN2C1

75. MAR07429, EC 3.2.1.25
   beta-1,4-mannose-N-acetylglucosamine + H2O => mannose + N-acetylglucosamine  (lysosome)
   Genes: MANBA

76. MAR07585, EC 3.5.1.26
   H2O + n2m2nmasn => [protein]-L-asparagine + n2m2nm  (lysosome)
   Genes: AGA

77. MAR07586
   H2O + n2m2nm => n2m2nmn + N-acetylglucosamine  (lysosome)
   Genes: ENGASE

78. MAR07587, EC 3.2.1.52
   3 H2O + n2m2nmn => (alpha-D-mannosyl)2-beta-D-mannosyl-N-acetylglucosamine + 3 N-acetylglucosamine  (lysosome)
   Genes: HEXB or HEXD or HEXA

79. MAR01532, EC 2.5.1.10
   PPi + trans,trans,cis-geranyl-geranyl-pp <=> dimethylallyl-PP + farnesyl-PP  (cytosol)
   Genes: GGPS1 or FDPS
   Evidence: PMID 9741684, 9054372

80. Farnesyltranstransferase (Trans, Trans, Cis-Geranylgeranyl Diphosphate-Generating), EC 6.3.2.17
   farnesyl-PP + isopentenyl-pPP => PPi + trans,trans,cis-geranyl-geranyl-pp  (cytosol)

81. MAR07254, EC 2.5.1.87
   16 isopentenyl-pPP + trans,trans,cis-geranyl-geranyl-pp => dehydrodolichol-diphosphate + 16 PPi  (cytosol)
   Genes: DHDDS

82. MAR07258
   dehydrodolichol-diphosphate + H2O => dehydrodolichol-phosphate + H+ + Pi  (cytosol)

83. MAR07259
   dehydrodolichol-phosphate + H2O => dehydrodolichol + Pi  (cytosol)

84. MAR07260
   dehydrodolichol + H+ + NADPH => dolichol + NADP+  (cytosol)

Genes: GGPS1, FDPS, DHDDS, ALG10, DOLK, DPAGT1, ALG13, ALG14, ALG1, ALG2, ALG11, DPM1, DPM2, DPM3, ALG12, ALG3, ALG9, ALG5, ALG6, ALG8, ALG10B, RPN2, DAD1, STT3A, RPN1, DDOST, TUSC3, STT3B, MOGS, GANAB, MAN1A1, MAN1C1, MAN1B1, MAN1A2, MGAT1, MAN2A1, MAN2A2, MGAT2, MGAT3, MGAT4A, MGAT4B, MGAT4C, MGAT5, FUT8, B4GALT1, B4GALT2, B4GALT5, B4GALT3, ST6GAL1, ST6GAL2, MAN2B2, MAN2B1, MAN2C1, MANBA, AGA, ENGASE, CTSA, NEU2, NEU3, GLB1, NEU4, NEU1, GALNS, HEXB, HEXD, HEXA, FUCA2, FUCA1, DOLPP1